One subsystem of AGORA2 Streptococcus mutans N66, a genome-scale metabolic model of Streptococcus mutans N66, version 2.01: 4 reactions and 5 genes.

reaction | equation | compartment | EC | gene rule | PMID
Retinol Dehydrogenase (All-Trans) | NAD+ + All-trans-Retinol <=> H+ + NADH + All-trans-Retinal | cytosol | 1.1.1.1, 1.1.1.105 | SMU76_RS02760 or SMU76_RS00545 | -
Retinol Isomerase (11-Cis) | All-trans-Retinol <=> 11-cis-retinol | cytosol | 5.2.1.7 | tpiA | -
Long-Chain-Alcohol O-Fatty-Acyltransferase | Palmitoyl-CoA (n-C16:0CoA) + 11-cis-retinol <=> 11-Cis-Retinyl-Palmitate + CoA | cytosol | 2.3.1.75, 2.3.1.76, 2.3.1.135 | pta or SMU76_RS03085 | -
Acyl-CoA:retinol O-acyltransferase | Acyl coenzyme A + All-trans-Retinol <=> Retinyl Ester + CoA + H+ | cytosol | - | SMU76_RS03085 or pta | -

Genes: pta, SMU76_RS03085, SMU76_RS02760, SMU76_RS00545, tpiA

Subsystem: Vitamin A metabolism